Glycerophospholipid metabolism in an organism or community that the file does not name
Subsystem of SRR9220487.asm1 (Gibbons-Lab/2021_microbiome_course_data), a genome-scale metabolic model of an organism or community that the file does not name. It holds 161 reactions and 29 genes.
The model file names no subsystems; reactions are grouped by the subsystem or pathway that their identifiers have in BiGG, VMH, KEGG or MetaCyc, so a group may be only a fragment of its pathway.

reaction | equation | compartment | EC | gene rule | PMID
2 acyl acyl carrier protein glycerophospho glycerol acyltransferase  n C160 | 2-Acyl-sn-glycero-3-phosphoglycerol (n-C16:1) + Cis-hexadec-9-enoyl-[acyl-carrier protein] (n-C16:1) => Acyl carrier protein + Phosphatidylglycerol (dihexadec-9-enoyl, n-C16:1) | cytosol | - | k141_153_175 | -
2 acyl acyl carrier protein glycerophospho glycerol acyltransferase  n C160 | 2-Acyl-sn-glycero-3-phosphoethanolamine (n-C16:1) + Cis-hexadec-9-enoyl-[acyl-carrier protein] (n-C16:1) => Acyl carrier protein + Phosphatidylethanolamine (dihexadec-9enoyl, n-C16:1) | cytosol | - | k141_153_175 | -
2-acyl-glycerophospho-ethanolamine acyltransferase (n-C14:0) | 2-Acyl-sn-glycero-3-phosphoethanolamine (n-C14:0) + ATP + Tetradecanoate (n-C14:0) => AMP + Phosphatidylethanolamine (ditetradecanoyl, n-C14:0) + Diphosphate | cytosol | - | k141_153_176 | -
2-acyl-glycerophospho-ethanolamine acyltransferase (n-C16:0) | 2-Acyl-sn-glycero-3-phosphoethanolamine (n-C16:0) + ATP + Hexadecanoate (n-C16:0) => AMP + Phosphatidylethanolamine (dihexadecanoyl, n-C16:0) + Diphosphate | cytosol | 2.3.1.40 | k141_153_176 | -
2-acyl-glycerophospho-ethanolamine acyltransferase (n-C18:0) | 2-Acyl-sn-glycero-3-phosphoethanolamine (n-C18:0) + ATP + Octadecanoate (n-C18:0) => AMP + Phosphatidylethanolamine (dioctadecanoyl, n-C18:0) + Diphosphate | cytosol | 2.3.1.40 | k141_153_176 | -
2-acyl-glycerophospho-ethanolamine acyltransferase (n-C18:1) | 2-Acyl-sn-glycero-3-phosphoethanolamine (n-C18:1) + ATP + Octadecenoate (n-C18:1) => AMP + Phosphatidylethanolamine (dioctadec-11-enoyl, n-C18:1) + Diphosphate | cytosol | - | k141_153_176 | -
2-acyl-glycerophospho-glycerol acyltransferase (n-C14:0) | 2-Acyl-sn-glycero-3-phosphoglycerol (n-C14:0) + ATP + Tetradecanoate (n-C14:0) => AMP + Phosphatidylglycerol (ditetradecanoyl, n-C14:0) + Diphosphate | cytosol | - | k141_153_176 | -
2-acyl-glycerophospho-glycerol acyltransferase (n-C16:0) | 2-Acyl-sn-glycero-3-phosphoglycerol (n-C16:0) + ATP + Hexadecanoate (n-C16:0) => AMP + Phosphatidylglycerol (dihexadecanoyl, n-C16:0) + Diphosphate | cytosol | - | k141_153_176 | -
2-acyl-glycerophospho-glycerol acyltransferase (n-C18:0) | 2-Acyl-sn-glycero-3-phosphoglycerol (n-C18:0) + ATP + Octadecanoate (n-C18:0) => AMP + Phosphatidylglycerol (dioctadecanoyl, n-C18:0) + Diphosphate | cytosol | - | k141_153_176 | -
2-acyl-glycerophospho-glycerol acyltransferase (n-C18:1) | 2-Acyl-sn-glycero-3-phosphoglycerol (n-C18:1) + ATP + Octadecenoate (n-C18:1) => AMP + Phosphatidylglycerol (dioctadec-11-enoyl, n-C18:1) + Diphosphate | cytosol | - | k141_153_176 | -
Acyl-(acyl carrier protein):phosphate acyltransferase (C12:0) | Dodecanoyl-ACP (n-C12:0ACP) + H+ + Phosphate => Acyl carrier protein + Dodecanoly-phosphate (n-C12:0) | cytosol | - | k141_13_63 or (k141_13_59 and k141_13_63) | -
Acyl-phosphate:glycerol-3-phosphate acyltransferase (C12:0) | Dodecanoly-phosphate (n-C12:0) + Glycerol 3-phosphate => 1-dodecanoyl-sn-glycerol 3-phosphate + H+ + Phosphate | cytosol | - | k141_33_92 | -
1-tetradecanoyl-sn-glycerol 3-phosphate O-acyltransferase (n-C12:0) | 1-dodecanoyl-sn-glycerol 3-phosphate + Dodecanoyl-ACP (n-C12:0ACP) => Acyl carrier protein + 1,2-didodecanoyl-sn-glycerol 3-phosphate | cytosol | 2.3.1.51 | k141_33_49 | -
CDP-diacylglycerol synthetase (n-C12:0) | CTP + H+ + 1,2-didodecanoyl-sn-glycerol 3-phosphate => CDP-1,2-didodecanoylglycerol + Diphosphate | cytosol | 2.7.7.41 | k141_114_35 or k141_5_18 | -
CDP-Diacylglycerol pyrophostatase (n-C12:0) | CDP-1,2-didodecanoylglycerol + H2O => CMP + 2 H+ + 1,2-didodecanoyl-sn-glycerol 3-phosphate | cytosol | 3.6.1.26 | k141_74_70 | -
Phosphatidate phosphatase (n-C12:0) | H2O + 1,2-didodecanoyl-sn-glycerol 3-phosphate => 1,2-Diacyl-sn-glycerol (didodecanoyl, n-C12:0) + Phosphate | cytosol | - | k141_120_89 | -
Diacylglycerol kinase (n-C12:0) | 1,2-Diacyl-sn-glycerol (didodecanoyl, n-C12:0) + ATP => ADP + H+ + 1,2-didodecanoyl-sn-glycerol 3-phosphate | cytosol | - | k141_107_96 | -
Phosphatidylglycerol synthase (n-C12:0) | CDP-1,2-didodecanoylglycerol + Glycerol 3-phosphate => CMP + H+ + Phosphatidylglycerophosphate (didodecanoyl, n-C12:0) | cytosol | 2.7.8.5 | k141_32_9 | -
Phosphatidylglycerol phosphate phosphatase (n-C14:0) | H2O + Phosphatidylglycerophosphate (didodecanoyl, n-C12:0) => Phosphatidylglycerol (didodecanoyl, n-C12:0) + Phosphate | cytosol | 3.1.3.27 | k141_120_89 or k141_121_82 | -
Phosphatidylserine syntase (n-C12:0) | CDP-1,2-didodecanoylglycerol + L-Serine => CMP + H+ + Phosphatidylserine (didodecanoyl, n-C12:0) | cytosol | 2.7.8.8 | k141_110_45 | -
Phosphatidylserine decarboxylase (n-C12:0) | H+ + Phosphatidylserine (didodecanoyl, n-C12:0) => CO2 + Phosphatidylethanolamine (didodecanoyl, n-C12:0) | cytosol | 4.1.1.65 | k141_24_221 | -
Acylphosphatase (C12:0) | Dodecanoly-phosphate (n-C12:0) + H2O => Dodecanoate (n-C12:0) + 2 H+ + Phosphate | cytosol | - | k141_25_67 | -
2-acyl-glycerophospho-ethanolamine acyltransferase (n-C12:0) | 2-Acyl-sn-glycero-3-phosphoethanolamine (n-C12:0) + ATP + Dodecanoate (n-C12:0) => AMP + Phosphatidylethanolamine (didodecanoyl, n-C12:0) + Diphosphate | cytosol | - | k141_153_176 | -
2-acyl-glycerophospho-glycerol acyltransferase (n-C12:0) | 2-Acyl-sn-glycero-3-phosphoglycerol (n-C12:0) + ATP + Dodecanoate (n-C12:0) => AMP + Phosphatidylglycerol (didodecanoyl, n-C12:0) + Diphosphate | cytosol | - | k141_153_176 | -
Acyl-(acyl carrier protein):phosphate acyltransferase (C14:1) | H+ + Phosphate + Cis-tetradec-7-enoyl-[acyl-carrier protein] (n-C14:1) => Acyl carrier protein + Tetradecanoyl-phosphate (n-C14:1) | cytosol | - | k141_13_63 or (k141_13_59 and k141_13_63) | -
Acyl-phosphate:glycerol-3-phosphate acyltransferase (C14:1) | Glycerol 3-phosphate + Tetradecanoyl-phosphate (n-C14:1) => 1-tetradec-7-enoyl-sn-glycerol 3-phosphate + H+ + Phosphate | cytosol | - | k141_33_92 | -
1-tetradec-7-enoyl-sn-glycerol 3-phosphate O-acyltransferase (n-C14:1) | 1-tetradec-7-enoyl-sn-glycerol 3-phosphate + Cis-tetradec-7-enoyl-[acyl-carrier protein] (n-C14:1) => Acyl carrier protein + 1,2-ditetradec-7-enoyl-sn-glycerol 3-phosphate | cytosol | 2.3.1.51 | k141_33_49 | -
CDP-diacylglycerol synthetase (n-C14:1) | CTP + H+ + 1,2-ditetradec-7-enoyl-sn-glycerol 3-phosphate => CDP-1,2-ditetradec-7-enoylglycerol + Diphosphate | cytosol | 2.7.7.41 | k141_114_35 or k141_5_18 | -
CDP-Diacylglycerol pyrophostatase (n-C14:1) | CDP-1,2-ditetradec-7-enoylglycerol + H2O => CMP + 2 H+ + 1,2-ditetradec-7-enoyl-sn-glycerol 3-phosphate | cytosol | 3.6.1.26 | k141_74_70 | -
Phosphatidate phosphatase (n-C14:1) | H2O + 1,2-ditetradec-7-enoyl-sn-glycerol 3-phosphate => 1,2-Diacyl-sn-glycerol (ditetradec-7-enoyl, n-C14:1) + Phosphate | cytosol | - | k141_120_89 | -
Diacylglycerol kinase (n-C14:1) | 1,2-Diacyl-sn-glycerol (ditetradec-7-enoyl, n-C14:1) + ATP => ADP + H+ + 1,2-ditetradec-7-enoyl-sn-glycerol 3-phosphate | cytosol | - | k141_107_96 | -
Phosphatidylglycerol synthase (n-C14:1) | CDP-1,2-ditetradec-7-enoylglycerol + Glycerol 3-phosphate => CMP + H+ + Phosphatidylglycerophosphate (ditetradec-7-enoyl, n-C14:1) | cytosol | - | k141_32_9 | -
Phosphatidylglycerol phosphate phosphatase (n-C14:1) | H2O + Phosphatidylglycerophosphate (ditetradec-7-enoyl, n-C14:1) => Phosphatidylglycerol (ditetradec-7-enoyl, n-C14:1) + Phosphate | cytosol | - | k141_120_89 or k141_121_82 | -
Phosphatidylserine syntase (n-C14:1) | CDP-1,2-ditetradec-7-enoylglycerol + L-Serine => CMP + H+ + Phosphatidylserine (ditetradec-7-enoyl, n-C14:1) | cytosol | - | k141_110_45 | -
Phosphatidylserine decarboxylase (n-C14:1) | H+ + Phosphatidylserine (ditetradec-7-enoyl, n-C14:1) => CO2 + Phosphatidylethanolamine (ditetradec-7-enoyl, n-C14:1) | cytosol | - | k141_24_221 | -
Acylphosphatase (C14:1) | H2O + Tetradecanoyl-phosphate (n-C14:1) => 2 H+ + Phosphate + Tetradecenoate (n-C14:1) | cytosol | - | k141_25_67 | -
2-acyl-glycerophospho-ethanolamine acyltransferase (n-C14:1) | 2-Acyl-sn-glycero-3-phosphoethanolamine (n-C14:1) + ATP + Tetradecenoate (n-C14:1) => AMP + Phosphatidylethanolamine (ditetradec-7-enoyl, n-C14:1) + Diphosphate | cytosol | - | k141_153_176 | -
2-acyl-glycerophospho-glycerol acyltransferase (n-C14:1) | 2-Acyl-sn-glycero-3-phosphoglycerol (n-C14:1) + ATP + Tetradecenoate (n-C14:1) => AMP + Phosphatidylglycerol (ditetradec-7-enoyl, n-C14:1) + Diphosphate | cytosol | - | k141_153_176 | -
Acyl-(acyl carrier protein):phosphate acyltransferase (C16:1) | H+ + Cis-hexadec-9-enoyl-[acyl-carrier protein] (n-C16:1) + Phosphate => Acyl carrier protein + Hexadecanoyl-phosphate (n-C16:1) | cytosol | - | k141_13_63 or (k141_13_59 and k141_13_63) | -
Acyl-phosphate:glycerol-3-phosphate acyltransferase (C16:1) | Glycerol 3-phosphate + Hexadecanoyl-phosphate (n-C16:1) => 1-hexadec-9-enoyl-sn-glycerol 3-phosphate + H+ + Phosphate | cytosol | - | k141_33_92 | -
1-hexadec-7-enoyl-sn-glycerol 3-phosphate O-acyltransferase (n-C16:1) | 1-hexadec-9-enoyl-sn-glycerol 3-phosphate + Cis-hexadec-9-enoyl-[acyl-carrier protein] (n-C16:1) => Acyl carrier protein + 1,2-dihexadec-9-enoyl-sn-glycerol 3-phosphate | cytosol | 2.3.1.51 | k141_33_49 | -
CDP-diacylglycerol synthetase (n-C16:1) | CTP + H+ + 1,2-dihexadec-9-enoyl-sn-glycerol 3-phosphate => CDP-1,2-dihexadec-9-enoylglycerol + Diphosphate | cytosol | 2.7.7.41 | k141_114_35 or k141_5_18 | -
CDP-Diacylglycerol pyrophostatase (n-C16:1) | CDP-1,2-dihexadec-9-enoylglycerol + H2O => CMP + 2 H+ + 1,2-dihexadec-9-enoyl-sn-glycerol 3-phosphate | cytosol | 3.6.1.26 | k141_74_70 | -
Phosphatidate phosphatase (n-C16:1) | H2O + 1,2-dihexadec-9-enoyl-sn-glycerol 3-phosphate => 1,2-Diacyl-sn-glycerol (dihexadec-9-enoyl, n-C16:1) + Phosphate | cytosol | - | k141_120_89 | -
Diacylglycerol kinase (n-C16:1) | 1,2-Diacyl-sn-glycerol (dihexadec-9-enoyl, n-C16:1) + ATP => ADP + H+ + 1,2-dihexadec-9-enoyl-sn-glycerol 3-phosphate | cytosol | - | k141_107_96 | -
Phosphatidylglycerol synthase (n-C16:1) | CDP-1,2-dihexadec-9-enoylglycerol + Glycerol 3-phosphate => CMP + H+ + Phosphatidylglycerophosphate (dihexadec-9-enoyl, n-C16:1) | cytosol | 2.7.8.5 | k141_32_9 | -
Phosphatidylglycerol phosphate phosphatase (n-C16:1) | H2O + Phosphatidylglycerophosphate (dihexadec-9-enoyl, n-C16:1) => Phosphatidylglycerol (dihexadec-9-enoyl, n-C16:1) + Phosphate | cytosol | 3.1.3.27 | k141_120_89 or k141_121_82 | -
Phosphatidylserine syntase (n-C16:1) | CDP-1,2-dihexadec-9-enoylglycerol + L-Serine => CMP + H+ + Phosphatidylserine (dihexadec-9-enoyl, n-C16:1) | cytosol | 2.7.8.8 | k141_110_45 | -
Phosphatidylserine decarboxylase (n-C16:1) | H+ + Phosphatidylserine (dihexadec-9-enoyl, n-C16:1) => CO2 + Phosphatidylethanolamine (dihexadec-9enoyl, n-C16:1) | cytosol | 4.1.1.65 | k141_24_221 | -
Acylphosphatase (C16:1) | H2O + Hexadecanoyl-phosphate (n-C16:1) => 2 H+ + Hexadecenoate (n-C16:1) + Phosphate | cytosol | - | k141_25_67 | -
2-acyl-glycerophospho-ethanolamine acyltransferase (n-C16:1) | 2-Acyl-sn-glycero-3-phosphoethanolamine (n-C16:1) + ATP + Hexadecenoate (n-C16:1) => AMP + Phosphatidylethanolamine (dihexadec-9enoyl, n-C16:1) + Diphosphate | cytosol | - | k141_153_176 | -
2-acyl-glycerophospho-glycerol acyltransferase (n-C16:1) | 2-Acyl-sn-glycero-3-phosphoglycerol (n-C16:1) + ATP + Hexadecenoate (n-C16:1) => AMP + Phosphatidylglycerol (dihexadec-9-enoyl, n-C16:1) + Diphosphate | cytosol | - | k141_153_176 | -
Aldose reductase (acetol) | Acetol cytosol + H+ + NADH => (R)-Propane-1,2-diol + NAD+ | cytosol | - | k141_18_15 | -
Glycerophosphodiester phosphodiesterase (Glycerophosphocholine) | Sn-Glycero-3-phosphocholine + H2O => Choline + Glycerol 3-phosphate + H+ | cytosol | 3.1.4.2, 3.1.4.46 | k141_23_13 or k141_53_35 | -
Glycerol-3-phosphate acyltransferase (C12:0) | Dodecanoyl-ACP (n-C12:0ACP) + Glycerol 3-phosphate => 1-dodecanoyl-sn-glycerol 3-phosphate + Acyl carrier protein | cytosol | 2.3.1.15 | k141_107_97 or k141_13_63 or (k141_107_97 and k141_13_59) | -
Glycerol-3-phosphate acyltransferase (C14:1) | Glycerol 3-phosphate + Cis-tetradec-7-enoyl-[acyl-carrier protein] (n-C14:1) => 1-tetradec-7-enoyl-sn-glycerol 3-phosphate + Acyl carrier protein | cytosol | 2.3.1.15 | k141_107_97 or (k141_107_97 and k141_13_59) | -
Glycerol-3-phosphate acyltransferase (C16:1) | Glycerol 3-phosphate + Cis-hexadec-9-enoyl-[acyl-carrier protein] (n-C16:1) => 1-hexadec-9-enoyl-sn-glycerol 3-phosphate + Acyl carrier protein | cytosol | 2.3.1.15 | k141_107_97 or k141_13_63 or (k141_107_97 and k141_13_59) | -
Glycerol 3 phosphate dehydrogenase  NAD | Dihydroxyacetone phosphate + H+ + NADH <=> Glycerol 3-phosphate + NAD+ | cytosol | 1.1.1.8, 1.1.1.94 | k141_124_63 | -
Glycerol 3 phosphate dehydrogenase  menaquinone 7 | Glycerol 3-phosphate + Menaquinone 7 => Dihydroxyacetone phosphate + Menaquinol 7 | cytosol | - | k141_53_63 | -
Phosphatidylglycerol synthase (n-C14:0) | CDP-1,2-ditetradecanoylglycerol + Glycerol 3-phosphate => CMP + H+ + Phosphatidylglycerophosphate (ditetradecanoyl, n-C14:0) | cytosol | - | k141_32_9 | -
Phosphatidylglycerol phosphate phosphatase (n-C14:0) | H2O + Phosphatidylglycerophosphate (ditetradecanoyl, n-C14:0) => Phosphatidylglycerol (ditetradecanoyl, n-C14:0) + Phosphate | cytosol | - | k141_120_89 or k141_121_82 | -
Phosphatidylglycerol synthase (n-C16:0) | CDP-1,2-dihexadecanoylglycerol + Glycerol 3-phosphate => CMP + H+ + Phosphatidylglycerophosphate (dihexadecanoyl, n-C16:0) | cytosol | 2.7.8.5 | k141_32_9 | -
Phosphatidylglycerol phosphate phosphatase (n-C16:0) | H2O + Phosphatidylglycerophosphate (dihexadecanoyl, n-C16:0) => Phosphatidylglycerol (dihexadecanoyl, n-C16:0) + Phosphate | cytosol | 3.1.3.27 | k141_120_89 or k141_121_82 | -
Phosphatidylglycerol synthase (n-C18:0) | CDP-1,2-dioctadecanoylglycerol + Glycerol 3-phosphate => CMP + H+ + Phosphatidylglycerophosphate (dioctadecanoyl, n-C18:0) | cytosol | 2.7.8.5 | k141_32_9 | -
Phosphatidylglycerol phosphate phosphatase (n-C18:0) | H2O + Phosphatidylglycerophosphate (dioctadecanoyl, n-C18:0) => Phosphatidylglycerol (dioctadecanoyl, n-C18:0) + Phosphate | cytosol | 3.1.3.27 | k141_120_89 or k141_121_82 | -
Phosphatidylglycerol synthase (n-C18:1) | CDP-1,2-dioctadec-11-enoylglycerol + Glycerol 3-phosphate => CMP + H+ + Phosphatidylglycerophosphate (dioctadec-11-enoyl, n-C18:1) | cytosol | 2.7.8.5 | k141_32_9 | -
Phosphatidylglycerol phosphate phosphatase (n-C18:1) | H2O + Phosphatidylglycerophosphate (dioctadec-11-enoyl, n-C18:1) => Phosphatidylglycerol (dioctadec-11-enoyl, n-C18:1) + Phosphate | cytosol | 3.1.3.27 | k141_120_89 or k141_121_82 | -
Glycerophosphodiester phosphodiesterase (Glycerophosphocholine) | Sn-Glycero-3-phosphocholine + H2O => Choline + Glycerol 3-phosphate + H+ | periplasm | 3.1.4.2, 3.1.4.46 | k141_23_13 | -
Glycerophosphodiester phosphodiesterase (Glycerophosphoserine) | Glycerophosphoserine + H2O => Glycerol 3-phosphate + H+ + L-Serine | cytosol | 3.1.4.46 | k141_23_13 or k141_53_35 | -
Glycerophosphodiester phosphodiesterase (Glycerophosphoserine) | Glycerophosphoserine + H2O => Glycerol 3-phosphate + H+ + L-Serine | periplasm | 3.1.4.46 | k141_23_13 | -
Glycerophosphodiester phosphodiesterase (Glycerophosphoinositol) | Sn-Glycero-3-phospho-1-inositol + H2O => Glycerol 3-phosphate + H+ + Myo-Inositol | cytosol | 3.1.4.44 | k141_23_13 or k141_53_35 | -
Glycerophosphodiester phosphodiesterase (Glycerophosphoinositol) | Sn-Glycero-3-phospho-1-inositol + H2O => Glycerol 3-phosphate + H+ + Myo-Inositol | periplasm | 3.1.4.44 | k141_23_13 | -
Lysophospholipase L2 (2-acylglycerophosphotidate, n-C12:0) | 2-dodecanoyl-sn-glycerol 3-phosphate + H2O => Dodecanoate (n-C12:0) + Glycerol 3-phosphate + 2 H+ | cytosol | 3.1.1.5 | k141_94_58 | -
Lysophospholipase L2 (2-acylglycerophosphotidate, n-C14:1) | 2-tetradec-7-enoyl-sn-glycerol 3-phosphate + H2O => Glycerol 3-phosphate + 2 H+ + Tetradecenoate (n-C14:1) | cytosol | 3.1.1.5 | k141_94_58 | -
Lysophospholipase L2 (2-acylglycerophosphotidate, n-C16:1) | 2-hexadec-9-enoyl-sn-glycerol 3-phosphate + H2O => Glycerol 3-phosphate + 2 H+ + Hexadecenoate (n-C16:1) | cytosol | - | k141_94_58 | -
Lysophospholipase L2 (2-acylglycerophosphoethanolamine, n-C12:0) | 2-Acyl-sn-glycero-3-phosphoethanolamine (n-C12:0) + H2O => Dodecanoate (n-C12:0) + Sn-Glycero-3-phosphoethanolamine + H+ | cytosol | - | k141_94_58 | -
Glycerophosphodiester phosphodiesterase (Glycerophosphoethanolamine) | Sn-Glycero-3-phosphoethanolamine + H2O => Ethanolamine + Glycerol 3-phosphate + H+ | cytosol | 3.1.4.2, 3.1.4.46 | k141_23_13 or k141_53_35 | -
Lysophospholipase L2 (2-acylglycerophosphoethanolamine, n-C14:1) | 2-Acyl-sn-glycero-3-phosphoethanolamine (n-C14:1) + H2O => Sn-Glycero-3-phosphoethanolamine + H+ + Tetradecenoate (n-C14:1) | cytosol | - | k141_94_58 | -
Lysophospholipase L2 (2-acylglycerophosphoethanolamine, n-C16:1) | 2-Acyl-sn-glycero-3-phosphoethanolamine (n-C16:1) + H2O => Sn-Glycero-3-phosphoethanolamine + H+ + Hexadecenoate (n-C16:1) | cytosol | - | k141_94_58 | -
Lysophospholipase L2 (2-acylglycerophosphoglycerol, n-C12:0) | 2-Acyl-sn-glycero-3-phosphoglycerol (n-C12:0) + H2O => Dodecanoate (n-C12:0) + Glycerophosphoglycerol + H+ | cytosol | - | k141_94_58 | -
Glycerophosphodiester phosphodiesterase (Glycerophosphoglycerol) | Glycerophosphoglycerol + H2O => Glycerol 3-phosphate + Glycerol + H+ | cytosol | 3.1.4.46 | k141_23_13 or k141_53_35 | -
Lysophospholipase L2 (2-acylglycerophosphoglycerol, n-C14:1) | 2-Acyl-sn-glycero-3-phosphoglycerol (n-C14:1) + H2O => Glycerophosphoglycerol + H+ + Tetradecenoate (n-C14:1) | cytosol | - | k141_94_58 | -
Lysophospholipase L2 (2-acylglycerophosphoglycerol, n-C16:1) | 2-Acyl-sn-glycero-3-phosphoglycerol (n-C16:1) + H2O => Glycerophosphoglycerol + H+ + Hexadecenoate (n-C16:1) | cytosol | - | k141_94_58 | -
Phosphatidylglycerol phosphate phosphatase (periplasm, n-C14:0) | H2O + Phosphatidylglycerophosphate (didodecanoyl, n-C12:0) => Phosphatidylglycerol (didodecanoyl, n-C12:0) + Phosphate | periplasm | 3.1.3.27 | k141_120_89 or k141_121_82 | -
Cardiolipin synthase (periplasmic, n-C12:0) | 2 Phosphatidylglycerol (didodecanoyl, n-C12:0) <=> Cardiolipin (tetradodecanoyl, n-C12:0) + Glycerol | periplasm | - | k141_152_25 or k141_25_4 or k141_99_193 | -
Cardiolipin hydrolase (periplasm, n-C12:0) | Cardiolipin (tetradodecanoyl, n-C12:0) + H2O => H+ + 1,2-didodecanoyl-sn-glycerol 3-phosphate + Phosphatidylglycerol (didodecanoyl, n-C12:0) | periplasm | - | - | -
Phospholipase A1 (phosphatidate, n-C12:0) (periplasm) | H2O + 1,2-didodecanoyl-sn-glycerol 3-phosphate => 2-dodecanoyl-sn-glycerol 3-phosphate + Dodecanoate (n-C12:0) | periplasm | 3.1.1.32 | k141_94_54 | -
Phospholipase A2 (phosphatidate, n-C12:0) (periplasm) | H2O + 1,2-didodecanoyl-sn-glycerol 3-phosphate => 1-dodecanoyl-sn-glycerol 3-phosphate + Dodecanoate (n-C12:0) + H+ | periplasm | 3.1.1.4 | k141_94_54 | -
Lysophospholipase L1 (2-acylglycerophosphotidate, n-C12:0) (periplasm) | 1-dodecanoyl-sn-glycerol 3-phosphate + H2O => Dodecanoate (n-C12:0) + Glycerol 3-phosphate + H+ | periplasm | 3.1.1.5 | k141_90_22 | -
Phospholipase A1 (phosphatidylglycerol, n-C12:0) (periplasm) | H2O + Phosphatidylglycerol (didodecanoyl, n-C12:0) => 2-Acyl-sn-glycero-3-phosphoglycerol (n-C12:0) + Dodecanoate (n-C12:0) + H+ | periplasm | - | k141_94_54 | -
Phospholipase A2 (phosphatidylglycerol, n-C12:0) (periplasm) | H2O + Phosphatidylglycerol (didodecanoyl, n-C12:0) => 1-Acyl-sn-glycero-3-phosphoglycerol (n-C12:0) + Dodecanoate (n-C12:0) + H+ | periplasm | - | k141_94_54 | -
Lysophospholipase L1 (2-acylglycerophosphoglycerol, n-C12:0) (periplasm) | 1-Acyl-sn-glycero-3-phosphoglycerol (n-C12:0) + H2O => Dodecanoate (n-C12:0) + Glycerophosphoglycerol + H+ | periplasm | - | k141_90_22 | -
Glycerophosphodiester phosphodiesterase (Glycerophosphoglycerol) | Glycerophosphoglycerol + H2O => Glycerol 3-phosphate + Glycerol + H+ | periplasm | 3.1.4.46 | k141_23_13 | -
Cardiolipin synthase (periplasmic, n-C14:0) | 2 Phosphatidylglycerol (ditetradecanoyl, n-C14:0) <=> Cardiolipin (tetratetradecanoyl, n-C14:0) + Glycerol | periplasm | - | k141_152_25 or k141_25_4 or k141_99_193 | -
Cardiolipin hydrolase (periplasm, n-C14:0) | Cardiolipin (tetratetradecanoyl, n-C14:0) + H2O => H+ + 1,2-ditetradecanoyl-sn-glycerol 3-phosphate + Phosphatidylglycerol (ditetradecanoyl, n-C14:0) | periplasm | - | - | -
Phosphatidate phosphatase (periplasmic, n-C14:0) | H2O + 1,2-ditetradecanoyl-sn-glycerol 3-phosphate => 1,2-Diacyl-sn-glycerol (ditetradecanoyl, n-C14:0) + Phosphate | periplasm | - | k141_120_89 | -
Phospholipase A1 (phosphatidylglycerol, n-C14:0) (periplasm) | H2O + Phosphatidylglycerol (ditetradecanoyl, n-C14:0) => 2-Acyl-sn-glycero-3-phosphoglycerol (n-C14:0) + H+ + Tetradecanoate (n-C14:0) | periplasm | - | k141_94_54 | -
Cardiolipin synthase (periplasmic, n-C14:1) | 2 Phosphatidylglycerol (ditetradec-7-enoyl, n-C14:1) <=> Cardiolipin (tetratetradec-7-enoyl, n-C14:1) + Glycerol | periplasm | - | k141_152_25 or k141_25_4 or k141_99_193 | -
Cardiolipin hydrolase (periplasm, n-C14:1) | Cardiolipin (tetratetradec-7-enoyl, n-C14:1) + H2O => H+ + 1,2-ditetradec-7-enoyl-sn-glycerol 3-phosphate + Phosphatidylglycerol (ditetradec-7-enoyl, n-C14:1) | periplasm | - | - | -
Phospholipase A1 (phosphatidate, n-C14:1) (periplasm) | H2O + 1,2-ditetradec-7-enoyl-sn-glycerol 3-phosphate => 2-tetradec-7-enoyl-sn-glycerol 3-phosphate + Tetradecenoate (n-C14:1) | periplasm | 3.1.1.32 | k141_94_54 | -
Phospholipase A2 (phosphatidate, n-C14:1) (periplasm) | H2O + 1,2-ditetradec-7-enoyl-sn-glycerol 3-phosphate => 1-tetradec-7-enoyl-sn-glycerol 3-phosphate + H+ + Tetradecenoate (n-C14:1) | periplasm | 3.1.1.4 | k141_94_54 | -
Lysophospholipase L1 (2-acylglycerophosphotidate, n-C14:1) (periplasm) | 1-tetradec-7-enoyl-sn-glycerol 3-phosphate + H2O => Glycerol 3-phosphate + H+ + Tetradecenoate (n-C14:1) | periplasm | 3.1.1.5 | k141_90_22 | -
Phospholipase A1 (phosphatidylglycerol, n-C14:1) (periplasm) | H2O + Phosphatidylglycerol (ditetradec-7-enoyl, n-C14:1) => 2-Acyl-sn-glycero-3-phosphoglycerol (n-C14:1) + H+ + Tetradecenoate (n-C14:1) | periplasm | - | k141_94_54 | -
Phospholipase A2 (phosphatidylglycerol, n-C14:1) (periplasm) | H2O + Phosphatidylglycerol (ditetradec-7-enoyl, n-C14:1) => 1-Acyl-sn-glycero-3-phosphoglycerol (n-C14:1) + H+ + Tetradecenoate (n-C14:1) | periplasm | - | k141_94_54 | -
Lysophospholipase L1 (2-acylglycerophosphoglycerol, n-C14:1) (periplasm) | 1-Acyl-sn-glycero-3-phosphoglycerol (n-C14:1) + H2O => Glycerophosphoglycerol + H+ + Tetradecenoate (n-C14:1) | periplasm | - | k141_90_22 | -
Cardiolipin synthase (periplasmic, n-C16:0) | 2 Phosphatidylglycerol (dihexadecanoyl, n-C16:0) <=> Cardiolipin (tetrahexadecanoyl, n-C16:0) + Glycerol | periplasm | - | k141_152_25 or k141_25_4 or k141_99_193 | -
Cardiolipin hydrolase (periplasm, n-C16:0) | Cardiolipin (tetrahexadecanoyl, n-C16:0) + H2O => H+ + 1,2-dihexadecanoyl-sn-glycerol 3-phosphate + Phosphatidylglycerol (dihexadecanoyl, n-C16:0) | periplasm | - | - | -
Phosphatidate phosphatase (periplasmic, n-C16:0) | H2O + 1,2-dihexadecanoyl-sn-glycerol 3-phosphate => 1,2-Diacyl-sn-glycerol (dihexadecanoyl, n-C16:0) + Phosphate | periplasm | 3.1.3.4 | k141_120_89 | -
Phospholipase A1 (phosphatidylglycerol, n-C16:0) (periplasm) | H2O + Phosphatidylglycerol (dihexadecanoyl, n-C16:0) => 2-Acyl-sn-glycero-3-phosphoglycerol (n-C16:0) + H+ + Hexadecanoate (n-C16:0) | periplasm | - | k141_94_54 | -
Cardiolipin synthase (periplasmic, n-C16:1) | 2 Phosphatidylglycerol (dihexadec-9-enoyl, n-C16:1) <=> Cardiolipin (tetrahexadec-9-enoyl, n-C16:1) + Glycerol | periplasm | - | k141_152_25 or k141_25_4 or k141_99_193 | -
Cardiolipin hydrolase (periplasm, n-C16:1) | Cardiolipin (tetrahexadec-9-enoyl, n-C16:1) + H2O => H+ + 1,2-dihexadec-9-enoyl-sn-glycerol 3-phosphate + Phosphatidylglycerol (dihexadec-9-enoyl, n-C16:1) | periplasm | - | - | -
Phospholipase A1 (phosphatidate, n-C16:1) (periplasm) | H2O + 1,2-dihexadec-9-enoyl-sn-glycerol 3-phosphate => 2-hexadec-9-enoyl-sn-glycerol 3-phosphate + Hexadecenoate (n-C16:1) | periplasm | - | k141_94_54 | -
Phospholipase A2 (phosphatidate, n-C16:1) (periplasm) | H2O + 1,2-dihexadec-9-enoyl-sn-glycerol 3-phosphate => 1-hexadec-9-enoyl-sn-glycerol 3-phosphate + H+ + Hexadecenoate (n-C16:1) | periplasm | - | k141_94_54 | -
Lysophospholipase L1 (2-acylglycerophosphotidate, n-C16:1) (periplasm) | 1-hexadec-9-enoyl-sn-glycerol 3-phosphate + H2O => Glycerol 3-phosphate + H+ + Hexadecenoate (n-C16:1) | periplasm | - | k141_90_22 | -
Phospholipase A1 (phosphatidylglycerol, n-C16:1) (periplasm) | H2O + Phosphatidylglycerol (dihexadec-9-enoyl, n-C16:1) => 2-Acyl-sn-glycero-3-phosphoglycerol (n-C16:1) + H+ + Hexadecenoate (n-C16:1) | periplasm | - | k141_94_54 | -
Phospholipase A2 (phosphatidylglycerol, n-C16:1) (periplasm) | H2O + Phosphatidylglycerol (dihexadec-9-enoyl, n-C16:1) => 1-Acyl-sn-glycero-3-phosphoglycerol (n-C16:1) + H+ + Hexadecenoate (n-C16:1) | periplasm | - | k141_94_54 | -
Lysophospholipase L1 (2-acylglycerophosphoglycerol, n-C16:1) (periplasm) | 1-Acyl-sn-glycero-3-phosphoglycerol (n-C16:1) + H2O => Glycerophosphoglycerol + H+ + Hexadecenoate (n-C16:1) | periplasm | - | k141_90_22 | -
Cardiolipin synthase (periplasmic, n-C18:0) | 2 Phosphatidylglycerol (dioctadecanoyl, n-C18:0) <=> Cardiolipin (tetraoctadecanoyl, n-C18:0) + Glycerol | periplasm | - | k141_152_25 or k141_25_4 or k141_99_193 | -
Cardiolipin hydrolase (periplasm, n-C18:0) | Cardiolipin (tetraoctadecanoyl, n-C18:0) + H2O => H+ + 1,2-dioctadecanoyl-sn-glycerol 3-phosphate + Phosphatidylglycerol (dioctadecanoyl, n-C18:0) | periplasm | - | - | -
Phosphatidate phosphatase (periplasmic, n-C18:0) | H2O + 1,2-dioctadecanoyl-sn-glycerol 3-phosphate => 1,2-Diacyl-sn-glycerol (dioctadecanoyl, n-C18:0) + Phosphate | periplasm | - | k141_120_89 | -
Phospholipase A1 (phosphatidylglycerol, n-C18:0) (periplasm) | H2O + Phosphatidylglycerol (dioctadecanoyl, n-C18:0) => 2-Acyl-sn-glycero-3-phosphoglycerol (n-C18:0) + H+ + Octadecanoate (n-C18:0) | periplasm | - | k141_94_54 | -
Cardiolipin synthase (periplasmic, n-C18:1) | 2 Phosphatidylglycerol (dioctadec-11-enoyl, n-C18:1) <=> Cardiolipin (tetraoctadec-11-enoyl, n-C18:1) + Glycerol | periplasm | - | k141_152_25 or k141_25_4 or k141_99_193 | -
Cardiolipin hydrolase (periplasm, n-C18:1) | Cardiolipin (tetraoctadec-11-enoyl, n-C18:1) + H2O => H+ + 1,2-dioctadec-11-enoyl-sn-glycerol 3-phosphate + Phosphatidylglycerol (dioctadec-11-enoyl, n-C18:1) | periplasm | - | - | -
Phosphatidate phosphatase (periplasmic, n-C18:1) | H2O + 1,2-dioctadec-11-enoyl-sn-glycerol 3-phosphate => 1,2-Diacyl-sn-glycerol (dioctadec-11-enoyl, n-C18:1) + Phosphate | periplasm | - | k141_120_89 | -
Phospholipase A1 (phosphatidylglycerol, n-C18:1) (periplasm) | H2O + Phosphatidylglycerol (dioctadec-11-enoyl, n-C18:1) => 2-Acyl-sn-glycero-3-phosphoglycerol (n-C18:1) + H+ + Octadecenoate (n-C18:1) | periplasm | - | k141_94_54 | -
Phosphatidylglycerol phosphate phosphatase (periplasm, n-C14:0) | H2O + Phosphatidylglycerophosphate (ditetradecanoyl, n-C14:0) => Phosphatidylglycerol (ditetradecanoyl, n-C14:0) + Phosphate | periplasm | - | k141_120_89 or k141_121_82 | -
Phosphatidylglycerol phosphate phosphatase (periplasm, n-C14:1) | H2O + Phosphatidylglycerophosphate (ditetradec-7-enoyl, n-C14:1) => Phosphatidylglycerol (ditetradec-7-enoyl, n-C14:1) + Phosphate | periplasm | - | k141_120_89 or k141_121_82 | -
Phosphatidylglycerol phosphate phosphatase (periplasm, n-C16:0) | H2O + Phosphatidylglycerophosphate (dihexadecanoyl, n-C16:0) => Phosphatidylglycerol (dihexadecanoyl, n-C16:0) + Phosphate | periplasm | 3.1.3.27 | k141_120_89 or k141_121_82 | -
Phosphatidylglycerol phosphate phosphatase (periplasm, n-C16:1) | H2O + Phosphatidylglycerophosphate (dihexadec-9-enoyl, n-C16:1) => Phosphatidylglycerol (dihexadec-9-enoyl, n-C16:1) + Phosphate | periplasm | 3.1.3.27 | k141_120_89 or k141_121_82 | -
Phosphatidylglycerol phosphate phosphatase (periplasm, n-C18:0) | H2O + Phosphatidylglycerophosphate (dioctadecanoyl, n-C18:0) => Phosphatidylglycerol (dioctadecanoyl, n-C18:0) + Phosphate | periplasm | 3.1.3.27 | k141_120_89 or k141_121_82 | -
Phosphatidylglycerol phosphate phosphatase (periplasm, n-C18:1) | H2O + Phosphatidylglycerophosphate (dioctadec-11-enoyl, n-C18:1) => Phosphatidylglycerol (dioctadec-11-enoyl, n-C18:1) + Phosphate | periplasm | 3.1.3.27 | k141_120_89 or k141_121_82 | -
Phospholipase A1 (phosphatidylethanolamine, n-C12:0) (periplasm) | H2O + Phosphatidylethanolamine (didodecanoyl, n-C12:0) => 2-Acyl-sn-glycero-3-phosphoethanolamine (n-C12:0) + Dodecanoate (n-C12:0) + H+ | periplasm | - | k141_94_54 | -
Phospholipase A1 (phosphatidylethanolamine, n-C14:0) (periplasm) | H2O + Phosphatidylethanolamine (ditetradecanoyl, n-C14:0) => 2-Acyl-sn-glycero-3-phosphoethanolamine (n-C14:0) + H+ + Tetradecanoate (n-C14:0) | periplasm | - | k141_94_54 | -
Phospholipase A1 (phosphatidylethanolamine, n-C14:1) (periplasm) | H2O + Phosphatidylethanolamine (ditetradec-7-enoyl, n-C14:1) => 2-Acyl-sn-glycero-3-phosphoethanolamine (n-C14:1) + H+ + Tetradecenoate (n-C14:1) | periplasm | - | k141_94_54 | -
Phospholipase A1 (phosphatidylethanolamine, n-C16:0) (periplasm) | H2O + Phosphatidylethanolamine (dihexadecanoyl, n-C16:0) => 2-Acyl-sn-glycero-3-phosphoethanolamine (n-C16:0) + H+ + Hexadecanoate (n-C16:0) | periplasm | 3.1.1.32 | k141_94_54 | -
Phospholipase A1 (phosphatidylethanolamine, n-C16:1) (periplasm) | H2O + Phosphatidylethanolamine (dihexadec-9enoyl, n-C16:1) => 2-Acyl-sn-glycero-3-phosphoethanolamine (n-C16:1) + H+ + Hexadecenoate (n-C16:1) | periplasm | - | k141_94_54 | -
Phospholipase A1 (phosphatidylethanolamine, n-C18:0) (periplasm) | H2O + Phosphatidylethanolamine (dioctadecanoyl, n-C18:0) => 2-Acyl-sn-glycero-3-phosphoethanolamine (n-C18:0) + H+ + Octadecanoate (n-C18:0) | periplasm | 3.1.1.32 | k141_94_54 | -
Phospholipase A1 (phosphatidylethanolamine, n-C18:1) (periplasm) | H2O + Phosphatidylethanolamine (dioctadec-11-enoyl, n-C18:1) => 2-Acyl-sn-glycero-3-phosphoethanolamine (n-C18:1) + H+ + Octadecenoate (n-C18:1) | periplasm | - | k141_94_54 | -
Phospholipase A2 (phosphatidylethanolamine, n-C12:0) (periplasm) | H2O + Phosphatidylethanolamine (didodecanoyl, n-C12:0) => 1-Acyl-sn-glycero-3-phosphoethanolamine (n-C12:0) + Dodecanoate (n-C12:0) + H+ | periplasm | - | k141_94_54 | -
Lysophospholipase L1 (2-acylglycerophosphoethanolamine, n-C12:0) (periplasm) | 1-Acyl-sn-glycero-3-phosphoethanolamine (n-C12:0) + H2O => Dodecanoate (n-C12:0) + Sn-Glycero-3-phosphoethanolamine + H+ | periplasm | - | k141_90_22 | -
Glycerophosphodiester phosphodiesterase (Glycerophosphoethanolamine) | Sn-Glycero-3-phosphoethanolamine + H2O => Ethanolamine + Glycerol 3-phosphate + H+ | periplasm | 3.1.4.2, 3.1.4.46 | k141_23_13 | -
Phospholipase A2 (phosphatidylethanolamine, n-C14:1) (periplasm) | H2O + Phosphatidylethanolamine (ditetradec-7-enoyl, n-C14:1) => 1-Acyl-sn-glycero-3-phosphoethanolamine (n-C14:1) + H+ + Tetradecenoate (n-C14:1) | periplasm | - | k141_94_54 | -
Lysophospholipase L1 (2-acylglycerophosphoethanolamine, n-C14:1) (periplasm) | 1-Acyl-sn-glycero-3-phosphoethanolamine (n-C14:1) + H2O => Sn-Glycero-3-phosphoethanolamine + H+ + Tetradecenoate (n-C14:1) | periplasm | - | k141_90_22 | -
Phospholipase A2 (phosphatidylethanolamine, n-C16:1) (periplasm) | H2O + Phosphatidylethanolamine (dihexadec-9enoyl, n-C16:1) => 1-Acyl-sn-glycero-3-phosphoethanolamine (n-C16:1) + H+ + Hexadecenoate (n-C16:1) | periplasm | - | k141_94_54 | -
Lysophospholipase L1 (2-acylglycerophosphoethanolamine, n-C16:1) (periplasm) | 1-Acyl-sn-glycero-3-phosphoethanolamine (n-C16:1) + H2O => Sn-Glycero-3-phosphoethanolamine + H+ + Hexadecenoate (n-C16:1) | periplasm | - | k141_90_22 | -
CDP-Diacylglycerol pyrophostatase (n-C14:0) | CDP-1,2-ditetradecanoylglycerol + H2O => CMP + 2 H+ + 1,2-ditetradecanoyl-sn-glycerol 3-phosphate | cytosol | 3.6.1.26 | k141_74_70 | -
CDP-diacylglycerol synthetase (n-C14:0) | CTP + H+ + 1,2-ditetradecanoyl-sn-glycerol 3-phosphate => CDP-1,2-ditetradecanoylglycerol + Diphosphate | cytosol | 2.7.7.41 | k141_114_35 or k141_5_18 | -
Phosphatidate phosphatase (n-C14:0) | H2O + 1,2-ditetradecanoyl-sn-glycerol 3-phosphate => 1,2-Diacyl-sn-glycerol (ditetradecanoyl, n-C14:0) + Phosphate | cytosol | - | k141_120_89 | -
Diacylglycerol kinase (n-C14:0) | 1,2-Diacyl-sn-glycerol (ditetradecanoyl, n-C14:0) + ATP => ADP + H+ + 1,2-ditetradecanoyl-sn-glycerol 3-phosphate | cytosol | - | k141_107_96 | -
CDP-Diacylglycerol pyrophostatase (n-C16:0) | CDP-1,2-dihexadecanoylglycerol + H2O => CMP + 2 H+ + 1,2-dihexadecanoyl-sn-glycerol 3-phosphate | cytosol | 3.6.1.26 | k141_74_70 | -
CDP-diacylglycerol synthetase (n-C16:0) | CTP + H+ + 1,2-dihexadecanoyl-sn-glycerol 3-phosphate => CDP-1,2-dihexadecanoylglycerol + Diphosphate | cytosol | 2.7.7.41 | k141_114_35 or k141_5_18 | -
Phosphatidate phosphatase (n-C16:0) | H2O + 1,2-dihexadecanoyl-sn-glycerol 3-phosphate => 1,2-Diacyl-sn-glycerol (dihexadecanoyl, n-C16:0) + Phosphate | cytosol | 3.1.3.4 | k141_120_89 | -
Diacylglycerol kinase (n-C16:0) | 1,2-Diacyl-sn-glycerol (dihexadecanoyl, n-C16:0) + ATP => ADP + H+ + 1,2-dihexadecanoyl-sn-glycerol 3-phosphate | cytosol | 2.7.1.107 | k141_107_96 or k141_109_24 | -
CDP-Diacylglycerol pyrophostatase (n-C18:0) | CDP-1,2-dioctadecanoylglycerol + H2O => CMP + 2 H+ + 1,2-dioctadecanoyl-sn-glycerol 3-phosphate | cytosol | 3.6.1.26 | k141_74_70 | -
CDP-diacylglycerol synthetase (n-C18:0) | CTP + H+ + 1,2-dioctadecanoyl-sn-glycerol 3-phosphate => CDP-1,2-dioctadecanoylglycerol + Diphosphate | cytosol | 2.7.7.41 | k141_114_35 or k141_5_18 | -
Phosphatidate phosphatase (n-C18:0) | H2O + 1,2-dioctadecanoyl-sn-glycerol 3-phosphate => 1,2-Diacyl-sn-glycerol (dioctadecanoyl, n-C18:0) + Phosphate | cytosol | - | k141_120_89 | -
Diacylglycerol kinase (n-C18:0) | 1,2-Diacyl-sn-glycerol (dioctadecanoyl, n-C18:0) + ATP => ADP + H+ + 1,2-dioctadecanoyl-sn-glycerol 3-phosphate | cytosol | - | k141_107_96 | -
CDP-Diacylglycerol pyrophostatase (n-C18:1) | CDP-1,2-dioctadec-11-enoylglycerol + H2O => CMP + 2 H+ + 1,2-dioctadec-11-enoyl-sn-glycerol 3-phosphate | cytosol | 3.6.1.26 | k141_74_70 | -
CDP-diacylglycerol synthetase (n-C18:1) | CTP + H+ + 1,2-dioctadec-11-enoyl-sn-glycerol 3-phosphate => CDP-1,2-dioctadec-11-enoylglycerol + Diphosphate | cytosol | 2.7.7.41 | k141_114_35 or k141_5_18 | -
Phosphatidate phosphatase (n-C18:1) | H2O + 1,2-dioctadec-11-enoyl-sn-glycerol 3-phosphate => 1,2-Diacyl-sn-glycerol (dioctadec-11-enoyl, n-C18:1) + Phosphate | cytosol | - | k141_120_89 | -
Diacylglycerol kinase (n-C18:1) | 1,2-Diacyl-sn-glycerol (dioctadec-11-enoyl, n-C18:1) + ATP => ADP + H+ + 1,2-dioctadec-11-enoyl-sn-glycerol 3-phosphate | cytosol | - | k141_107_96 | -

Genes: k141_153_175, k141_153_176, k141_13_63, k141_13_59, k141_33_49, k141_18_15, k141_33_92, k141_25_67, k141_74_70, k141_152_25, k141_25_4, k141_99_193, k141_107_96, k141_109_24, k141_114_35, k141_5_18, k141_107_97, k141_124_63, k141_53_63, k141_23_13, k141_53_35, k141_90_22, k141_94_58, k141_120_89, k141_121_82, k141_32_9, k141_94_54, k141_24_221, k141_110_45